C_leptum (behzadk/ParaGEM): Fructose and mannose metabolism
Organism: an organism or community that the file does not name
3 reactions and 7 genes.
The model file names no subsystems; reactions are grouped by the subsystem or pathway that their identifiers have in BiGG, VMH, KEGG or MetaCyc, so a group may be only a fragment of its pathway.

1. D Fructose 1 phosphate D glyceraldehyde 3 phosphate lyase (FBA2), EC 4.1.2.13
   D-Fructose 1-phosphate <=> Dihydroxyacetone phosphate + D-Glyceraldehyde  (cytosol)
   Genes: EDO60621_1 or EDO61453_1 or EDO61464_1

2. L-rhamnose transport via proton symport (RMNt)
   H+ [extracellular space] + L-Rhamnose [extracellular space] => H+ [cytosol] + L-Rhamnose [cytosol]

3. D sorbitol dehydrogenase  D fructose producing (SBTD_D2), EC 1.1.1.15
   NAD+ + D-Sorbitol => D-Fructose + H+ + NADH  (cytosol)
   Genes: EDO59887_1 or EDO60546_1 or EDO62633_1 or EDO63193_1

Genes: EDO60621_1, EDO61453_1, EDO61464_1, EDO59887_1, EDO60546_1, EDO62633_1, EDO63193_1